Carbohydrates and related molecules in an organism or community that the file does not name
Subsystem of SRR9205642.asm1 (Gibbons-Lab/2021_microbiome_course_data), a genome-scale metabolic model of an organism or community that the file does not name. It holds 6 reactions and 5 genes.
The model file names no subsystems; reactions are grouped by the subsystem or pathway that their identifiers have in BiGG, VMH, KEGG or MetaCyc, so a group may be only a fragment of its pathway.

1. Arabinose reductase, EC 1.1.1.2, 1.1.1.21
   L-Arabinose + H+ + NADPH <-> L Arabinitol + NADP+  (cytosol)
   Genes: k141_37_372

2. Glyoxalate carboligase, EC 4.1.1.47
   2 Glyoxylate + H+ -> 2 Hydroxy 3 oxopropanoate + CO2  (cytosol)
   Genes: k141_44_42

3. 2 hydroxy 3 oxopropionate reductase  NAD, EC 1.1.1.60
   (R)-Glycerate + NAD+ <-> 2 Hydroxy 3 oxopropanoate + H+ + NADH  (cytosol)

4. Inositol catabolic reactions  lumped
   2-Inosose + ATP -> ADP + Dihydroxyacetone phosphate + 2 H+ + Malonate semialdehyde  (cytosol)
   Genes: k141_2_42 and k141_30_5

5. B phosphoglucomutase, EC 5.4.2.6
   Beta D glucose 6 phosphate <-> Beta D Glucose 1 phosphate  (cytosol)

6. Succinate dehydrogenase
   FADH2 [cytosol] + 2 H+ [extracellular space] + Menaquinone 7 [cytosol] -> FAD [cytosol] + 2 H+ [cytosol] + Menaquinol 7 [cytosol]
   Genes: k141_11_16

Genes: k141_37_372, k141_44_42, k141_2_42, k141_30_5, k141_11_16